A KEGG organism pathway
Organism: Acinetobacter baumannii BJAB07104 (Prokaryotes > Bacteria > other Gammaproteobacteria > Acinetobacter)
Derived from the reference map by orthology, which does not show that the pathway is active here.

Reaction sequence 1 (genes listed for only part of it)
1) Acetyl-CoA + Oxaloacetate <=> Citrate. Citrate + CoA <=> Acetyl-CoA + H2O + Oxaloacetate (R00351, EC 2.3.3.1, 2.3.3.5). Catalysed by citrate synthase: BJAB07104_03045; 2-methylcitrate synthase: BJAB07104_00115.
2) Citrate <=> cis-Aconitate. Reaction R01325. No gene is listed for this step.
3) cis-Aconitate <=> Isocitrate. Reaction R01900. No gene is listed for this step.
4) Isocitrate => Glyoxylate. Isocitrate <=> Succinate + Glyoxylate (R00479, EC 4.1.3.1). Catalysed by isocitrate/methylisocitrate lyase: BJAB07104_01107.
5) Acetyl-CoA + Glyoxylate <=> (S)-Malate. (S)-Malate + CoA <=> Acetyl-CoA + H2O + Glyoxylate (R00472, EC 2.3.3.9). Catalysed by malate synthase: BJAB07104_02125.
6) (S)-Malate <=> Oxaloacetate. (S)-Malate + NAD+ <=> Oxaloacetate + NADH + H+ (R00342, EC 1.1.1.37). Catalysed by malate dehydrogenase: BJAB07104_03310.

Further reactions
- Acetyl-CoA => Acetoacetyl-CoA. 2 Acetyl-CoA <=> CoA + Acetoacetyl-CoA (R00238, EC 2.3.1.9). Catalysed by acetyl-CoA C-acetyltransferase: BJAB07104_01984, BJAB07104_02412, BJAB07104_03178, BJAB07104_03188.
- Propanoyl-CoA => (S)-Methylmalonyl-CoA. ATP + Propanoyl-CoA + HCO3- <=> ADP + Orthophosphate + (S)-Methylmalonyl-CoA (R01859, EC 6.4.1.3). Catalysed by acetyl-CoA/propionyl-CoA/long-chain acyl-CoA carboxylase, biotin carboxylase, biotin carboxyl carrier protein: BJAB07104_01437.
- 2-Phosphoglycolate => Glycolate. 2-Phosphoglycolate + H2O <=> Glycolate + Orthophosphate (R01334, EC 3.1.3.18). Catalysed by phosphoglycolate phosphatase: BJAB07104_00337, BJAB07104_00457, BJAB07104_00830, BJAB07104_03695.
- Hydrogen peroxide => Oxygen. 2 Hydrogen peroxide <=> Oxygen + 2 H2O (R00009, EC 1.11.1.6). Catalysed by catalase: BJAB07104_01519, BJAB07104_01804, BJAB07104_02335.
- Glycine => L-Serine. 5,10-Methylenetetrahydrofolate + Glycine + H2O <=> Tetrahydrofolate + L-Serine (R00945, EC 2.1.2.1). Catalysed by glycine hydroxymethyltransferase: BJAB07104_02664.
- Hydroxypyruvate => D-Glycerate. D-Glycerate + NAD+ <=> Hydroxypyruvate + NADH + H+ (R01388, EC 1.1.1.81). Catalysed by glyoxylate/hydroxypyruvate/2-ketogluconate reductase: BJAB07104_02606.
- Hydroxypyruvate => D-Glycerate. D-Glycerate + NADP+ <=> Hydroxypyruvate + NADPH + H+ (R01392, EC 1.1.1.79, 1.1.1.81). Catalysed by glyoxylate/hydroxypyruvate/2-ketogluconate reductase: BJAB07104_02606.
- Glycine => Ammonia. Glycine + Tetrahydrofolate + NAD+ <=> 5,10-Methylenetetrahydrofolate + Ammonia + CO2 + NADH + H+ (R01221, EC 1.4.1.27). Catalysed by dihydrolipoyl dehydrogenase: BJAB07104_02013, BJAB07104_03037, BJAB07104_03273; glycine cleavage system H protein: BJAB07104_02175.
- Glycolate <=> Glyoxylate. Glycolate + NADP+ <=> Glyoxylate + NADPH + H+ (R00465, EC 1.1.1.79). Catalysed by glyoxylate/hydroxypyruvate/2-ketogluconate reductase: BJAB07104_02606.
- L-Glutamate => L-Glutamine. ATP + L-Glutamate + Ammonia <=> ADP + Orthophosphate + L-Glutamine (R00253, EC 6.3.1.2). Catalysed by glutamine synthetase: BJAB07104_02707.
- Hydroxypyruvate <=> 2-Hydroxy-3-oxopropanoate (R01394, EC 5.3.1.22). Catalysed by hydroxypyruvate isomerase: BJAB07104_00622.
- D-Glycerate <=> 2-Hydroxy-3-oxopropanoate. D-Glycerate + NAD+ <=> 2-Hydroxy-3-oxopropanoate + NADH + H+ (R01745, EC 1.1.1.60). Catalysed by 2-hydroxy-3-oxopropionate reductase: BJAB07104_01858.
- D-Glycerate <=> 2-Hydroxy-3-oxopropanoate. D-Glycerate + NADP+ <=> 2-Hydroxy-3-oxopropanoate + NADPH + H+ (R01747, EC 1.1.1.60). Catalysed by 2-hydroxy-3-oxopropionate reductase: BJAB07104_01858.
- D-Glycerate => 2-Phospho-D-glycerate. D-Glycerate + ATP <=> 2-Phospho-D-glycerate + ADP (R08572, EC 2.7.1.165). Catalysed by glycerate 2-kinase: BJAB07104_02978.
- 4-Hydroxy-2-oxoglutarate <=> Pyruvate + Glyoxylate (R00470, EC 4.1.3.42). Catalysed by 2-dehydro-3-deoxyphosphogluconate aldolase / (4S)-4-hydroxy-2-oxoglutarate aldolase: BJAB07104_00541.
- N-Formylderivatives => Formate. 10-Formyltetrahydrofolate + H2O <=> Formate + Tetrahydrofolate (R00944, EC 3.5.1.10). Catalysed by formyltetrahydrofolate deformylase: BJAB07104_00507.
- meso-Tartaric acid <=> 2-Hydroxy-3-oxosuccinate. meso-Tartaric acid + NAD+ <=> 2-Hydroxy-3-oxosuccinate + NADH + H+ (R02545, EC 1.1.1.93). Catalysed by tartrate dehydrogenase/decarboxylase / D-malate dehydrogenase: BJAB07104_00853.
- (R,R)-Tartaric acid <=> 2-Hydroxy-3-oxosuccinate. (R,R)-Tartaric acid + NAD+ <=> 2-Hydroxy-3-oxosuccinate + NADH + H+ (R06180, EC 1.1.1.93). Catalysed by tartrate dehydrogenase/decarboxylase / D-malate dehydrogenase: BJAB07104_00853.

Other genes on the map
- BJAB07104_00607: Aconitase
- BJAB07104_02485: Aconitase
- BJAB07104_00140: Acyl-coenzyme
- BJAB07104_02504: Acyl-coenzyme
- BJAB07104_03600: Acyl-coenzyme

This pathway is Glyoxylate and dicarboxylate metabolism - Acinetobacter baumannii BJAB07104.
KEGG pathway abj00630
Class: Metabolism > Carbohydrate metabolism

Modules complete in this genome
- Glyoxylate cycle (M00012)
